Glycine and Serine Metabolism in Lactiplantibacillus plantarum WCFS1
Subsystem of Published model iBT721_fixed, a genome-scale metabolic model of Lactiplantibacillus plantarum WCFS1. It holds 6 reactions and 8 genes.
The model file names no subsystems; reactions are grouped by the subsystem or pathway that their identifiers have in BiGG, VMH, KEGG or MetaCyc, so a group may be only a fragment of its pathway.

- 3-Phospho-D-glycerate + NAD+ → 3-Phosphohydroxypyruvate + H+ + NADH in the cytosol. phosphoglycerate dehydrogenase (EC 1.1.1.95), encoded by lp_0203 or lp_0785 or lp_2790.
- 3-Phosphohydroxypyruvate + L-Glutamate → 2-Oxoglutarate + O-Phospho-L-serine in the cytosol. phosphoserine transaminase (EC 2.6.1.52), encoded by lp_0204.
- H2O + O-Phospho-L-serine → phosphate + L-Serine in the cytosol. phosphoserine phosphatase L serine (EC 3.1.3.3), no gene assigned.
- L-Serine + 5,6,7,8-Tetrahydrofolate ⇌ Glycine + H2O + 5,10-Methylenetetrahydrofolate in the cytosol. glycine hydroxymethyltransferase, reversible (EC 2.1.2.1), encoded by lp_2375.
- L-Serine → Ammonium + pyruvate in the cytosol. L serine deaminase (EC 4.3.1.15, 4.3.1.17, 4.3.1.19), encoded by lp_0505 and lp_0506.
- D-Serine → Ammonium + pyruvate in the cytosol. D serine deaminase (EC 4.3.1.18), encoded by lp_2776.